One subsystem of AGORA2 Escherichia coli SMS 3 5, a genome-scale metabolic model of Escherichia coli SMS 3 5, version 2.01: 17 reactions and 9 genes.

1. 8-amino-7-oxononanoate synthase, EC 2.3.1.47
   L-alanine + proton + Pimeloyl-CoA ⇌ 8-Amino-7-oxononanoate + Carbon dioxide + Coenzyme A  (cytosol)
   MetaNetX MNXR733

2. adenosylmethionine-8-amino-7-oxononanoate transaminase, EC 2.6.1.62
   8-Amino-7-oxononanoate + S-Adenosyl-L-methionine ⇌ S-Adenosyl-4-methylthio-2-oxobutanoate + 7,8-Diaminononanoate  (cytosol)
   Genes: 439855.1.952.peg
   MetaNetX MNXR700

3. dethiobiotin synthase, EC 6.3.3.3
   ATP + Carbon dioxide + 7,8-Diaminononanoate → ADP + Dethiobiotin + 3 proton + hydrogenphosphate  (cytosol)
   Genes: 439855.1.1766.peg or 439855.1.956.peg
   MetaNetX MNXR1455

4. Biotin synthase, EC 2.8.1.6
   S-Adenosyl-L-methionine + Dethiobiotin + Sulfur → Biotin + 5-Deoxyadenosine + proton + L-methionine  (cytosol)
   Genes: 439855.1.953.peg
   MetaNetX MNXR81823

5. Biotin sulfoxide reductase, EC 1.-.-.-
   d-biotin d-sulfoxide + proton + Nicotinamide adenine dinucleotide - reduced → Biotin + Water + Nicotinamide adenine dinucleotide  (cytosol)
   Genes: ECSMS35_RS19510
   MetaNetX MNXR26767

6. Biotin sulfoxide reductase, EC 1.-.-.-
   d-biotin d-sulfoxide + proton + Nicotinamide adenine dinucleotide phosphate - reduced → Biotin + Water + Nicotinamide adenine dinucleotide phosphate  (cytosol)
   Genes: ECSMS35_RS19510
   MetaNetX MNXR26768

7. biotin-carboxyl-carrier-protein:carbon-dioxide ligase (ADP-forming)
   Holocarboxylase (biotin covalent bound to Lys residue of apoC) + ATP + Bicarbonate → ADP + Carboxybiotin-carboxyl-carrier protein + proton + hydrogenphosphate  (cytosol)
   Genes: ECSMS35_RS17925 and ECSMS35_RS17930 and ECSMS35_RS22255 and unknown gene

8. Malonyl-CoA methyltransferase BioC, EC 2.1.1.197
   S-Adenosyl-L-methionine + Malonyl-CoA → S-Adenosyl-L-homocysteine + Malonyl-CoA methyl ester  (cytosol)

9. Malonyl-CoA condensation catalyzed by FabH
   proton + Malonyl-[acyl-carrier protein] + Malonyl-CoA methyl ester → 3-ketoglutaryl-ACP methyl ester + Carbon dioxide + Coenzyme A  (cytosol)

10. 3-ketoacyl-ACP-reductase (FabG)
   3-ketoglutaryl-ACP methyl ester + proton + Nicotinamide adenine dinucleotide phosphate - reduced → 3-hydroxyglutaryl-ACP methyl ester + Nicotinamide adenine dinucleotide phosphate  (cytosol)

11. 3-hydroxyacyl-ACP-dehydratase (FabZ)
   3-hydroxyglutaryl-ACP methyl ester → Enoylglutaryl-ACP methyl ester + Water  (cytosol)

12. Enoyl-ACP-reductase (FabI)
   Enoylglutaryl-ACP methyl ester + proton + Nicotinamide adenine dinucleotide phosphate - reduced → Glutaryl-ACP methyl ester + Nicotinamide adenine dinucleotide phosphate  (cytosol)

13. Glutaryl-ACP condensation catalyzed by FabB or FabF
   Glutaryl-ACP methyl ester + proton + Malonyl-[acyl-carrier protein] → 3-ketopimeloyl-ACP methyl ester + acyl carrier protein + Carbon dioxide  (cytosol)

14. 3-ketoacyl-ACP-reductase (FabG)
   3-ketopimeloyl-ACP methyl ester + proton + Nicotinamide adenine dinucleotide phosphate - reduced → 3-hydroxypimeloyl-ACP methyl ester + Nicotinamide adenine dinucleotide phosphate  (cytosol)

15. 3-hydroxyacyl-ACP-dehydratase (FabZ)
   3-hydroxypimeloyl-ACP methyl ester → Enoylpimeloyl-ACP methyl ester + Water  (cytosol)

16. Enoyl-ACP-reductase (FabI)
   Enoylpimeloyl-ACP methyl ester + proton + Nicotinamide adenine dinucleotide phosphate - reduced → Nicotinamide adenine dinucleotide phosphate + Pimeloyl-ACP methyl ester  (cytosol)

17. Cleavage of ester from pimeloyl-ACP methyl ester (BioH), EC 3.1.1.85
   Water + Pimeloyl-ACP methyl ester → proton + methanol + Pimeloyl-ACP  (cytosol)
   Genes: 439855.1.3841_4.peg

Genes: 439855.1.952.peg, ECSMS35_RS19510, ECSMS35_RS17925, ECSMS35_RS17930, ECSMS35_RS22255, 439855.1.953.peg, 439855.1.1766.peg, 439855.1.956.peg, 439855.1.3841_4.peg

Subsystem: Biotin metabolism